One subsystem of EMBL GEMs Rhodococcus erythropolis CCM2595, a genome-scale metabolic model of Rhodococcus erythropolis CCM2595: 107 reactions and 105 genes.
The model file names no subsystems; reactions are grouped by the subsystem or pathway that their identifiers have in BiGG, VMH, KEGG or MetaCyc, so a group may be only a fragment of its pathway.

1. 2 Phosphoglycolate transport inout via proton symport
   H+ [extracellular space] + 2-Phosphoglycolate [extracellular space] <=> 2-Phosphoglycolate [cytosol] + H+ [cytosol]

2. 5 Methylthio D ribose transport inout via proton symport
   5-Methylthio-D-ribose [extracellular space] + H+ [extracellular space] <=> 5-Methylthio-D-ribose [cytosol] + H+ [cytosol]

3. L arabinitol transport via passive diffusion
   L Arabinitol [extracellular space] <=> L Arabinitol [cytosol]

4. 4 aminobenzoate extracellular to cytosol
   4-Aminobenzoate [extracellular space] <=> 4-Aminobenzoate [cytosol]

5. N-Acetyl-D-glucosamine transport via PEP:Pyr PTS
   Phosphoenolpyruvate [cytosol] + N-Acetyl-D-glucosamine [extracellular space] => N-Acetyl-D-glucosamine 6-phosphate [cytosol] + Pyruvate [cytosol]
   Genes: WP_019749212.1 and WP_019749213.1 and WP_020970070.1

6. Acetoin transport via ABC system
   ATP [cytosol] + H2O [cytosol] + R Acetoin [extracellular space] => ADP [cytosol] + H+ [cytosol] + Phosphate [cytosol] + R Acetoin [cytosol]

7. ACYSBMNt
   Acetyl-cystine-bimane [cytosol] <=> Acetyl-cystine-bimane [extracellular space]

8. Adenosine transport in via proton symport
   Adenosine [extracellular space] + H+ [extracellular space] => Adenosine [cytosol] + H+ [cytosol]
   Genes: WP_020909179.1

9. Agmatine/putrescine antiporter (periplasm)
   Putrescine [cytosol] + Agmatine [periplasm] <=> Agmatine [cytosol] + Putrescine [periplasm]
   Genes: WP_019745676.1

10. L asparagine reversible transport via proton symport
   L-Asparagine [extracellular space] + H+ [extracellular space] <=> L-Asparagine [cytosol] + H+ [cytosol]
   Genes: WP_020971191.1

11. Beta Alanine transport in via proton symport
   Beta-Alanine [extracellular space] + H+ [extracellular space] => Beta-Alanine [cytosol] + H+ [cytosol]
   Genes: WP_019745774.1 or WP_019746401.1

12. BMNt
   Bimane [cytosol] <=> Bimane [extracellular space]

13. R R  butanediol transport
   R R 2 3 Butanediol [cytosol] <=> R R 2 3 Butanediol [extracellular space]

14. Butanesulfonate transport via ABC system
   ATP [cytosol] + H2O [cytosol] + Butanesulfonate [extracellular space] => ADP [cytosol] + H+ [cytosol] + Phosphate [cytosol] + Butanesulfonate [cytosol]
   Genes: WP_019746070.1 and WP_020968446.1 and WP_020971388.1

15. Cadmium transport out via ABC system, EC 3.6.3.46
   ATP [cytosol] + Cadmium [cytosol] + H2O [cytosol] => ADP [cytosol] + H+ [cytosol] + Phosphate [cytosol] + Cadmium [extracellular space]
   Genes: WP_020971549.1

16. Oligo-cellulose (6) transport via ABC system
   ATP [cytosol] + H2O [cytosol] + Cellulose (n=6 repeating units) [extracellular space] => ADP [cytosol] + H+ [cytosol] + Phosphate [cytosol] + Cellulose (n=6 repeating units) [cytosol]

17. Choline transport via ABC system
   ATP [cytosol] + H2O [cytosol] + Choline [extracellular space] => ADP [cytosol] + Choline [cytosol] + H+ [cytosol] + Phosphate [cytosol]
   Genes: (WP_019745160.1 and WP_020970362.1) or (WP_003945081.1 and WP_019749338.1 and WP_020908449.1 and WP_020970194.1)

18. L-carnitine transport via ABC system
   ATP [cytosol] + H2O [cytosol] + L-Carnitine [extracellular space] => ADP [cytosol] + L-Carnitine [cytosol] + H+ [cytosol] + Phosphate [cytosol]
   Genes: (WP_019745160.1 and WP_020970362.1) or (WP_003945081.1 and WP_019749338.1 and WP_020908449.1 and WP_020970194.1)

19. Cytosine transport in via proton symport
   Cytosine [extracellular space] + H+ [extracellular space] => Cytosine [cytosol] + H+ [cytosol]
   Genes: WP_019746680.1 or WP_020909179.1 or WP_020970955.1

20. D-alanine transport via proton symport
   D-Alanine [extracellular space] + H+ [extracellular space] <=> D-Alanine [cytosol] + H+ [cytosol]
   Genes: WP_020970380.1

21. D-serine transport via proton symport
   H+ [extracellular space] + D-Serine [extracellular space] <=> H+ [cytosol] + D-Serine [cytosol]
   Genes: WP_020970380.1

22. Ethanolamine transport inout via proton symport
   Ethanolamine [extracellular space] + H+ [extracellular space] => Ethanolamine [cytosol] + H+ [cytosol]
   Genes: WP_020906866.1

23. Ethanesulfonate transport via ABC system
   ATP [cytosol] + H2O [cytosol] + Ethanesulfonate [extracellular space] => ADP [cytosol] + H+ [cytosol] + Phosphate [cytosol] + Ethanesulfonate [cytosol]
   Genes: WP_019746070.1 and WP_020968446.1 and WP_020971388.1

24. Iron (II) transport via ABC system
   ATP [cytosol] + H2O [cytosol] + Fe2+ [extracellular space] => ADP [cytosol] + Fe2+ [cytosol] + H+ [cytosol] + Phosphate [cytosol]
   Genes: WP_019749018.1 or WP_019749068.1 or (WP_020970308.1 and WP_020970993.1)

25. Iron (III) transport via ABC system, EC 3.6.3.30
   ATP [cytosol] + H2O [cytosol] + Fe3+ [extracellular space] => ADP [cytosol] + Fe3+ [cytosol] + H+ [cytosol] + Phosphate [cytosol]
   Genes: WP_020970308.1 and WP_020970993.1

26. Folate transport via proton simport
   H+ [extracellular space] + Folate [extracellular space] <=> H+ [cytosol] + Folate [cytosol]

27. D-fructose transport via PEP:Pyr PTS
   Phosphoenolpyruvate [cytosol] + D-Fructose [extracellular space] => D-Fructose 1-phosphate [cytosol] + Pyruvate [cytosol]
   Genes: WP_020969479.1 or (WP_019749212.1 and WP_020969479.1 and WP_020970070.1)

28. D-fructose transport in via proton symport (periplasm)
   D-Fructose [periplasm] + H+ [periplasm] => D-Fructose [cytosol] + H+ [cytosol]
   Genes: WP_020907569.1

29. Fumarate reversible transport via symport
   Fumarate [extracellular space] + H+ [extracellular space] <=> Fumarate [cytosol] + H+ [cytosol]
   Genes: WP_003945501.1 or WP_020969021.1 or WP_024487490.1

30. D galactose transport in via proton symport
   D-Galactose [extracellular space] + H+ [extracellular space] => D-Galactose [cytosol] + H+ [cytosol]
   Genes: WP_020970311.1

31. D-galacturonate transport via proton symport, reversible
   D-Galacturonate [extracellular space] + H+ [extracellular space] <=> D-Galacturonate [cytosol] + H+ [cytosol]
   Genes: WP_003941494.1 or WP_020968083.1

32. D-glucosamine transport via PEP:Pyr PTS
   Phosphoenolpyruvate [cytosol] + D-Glucosamine [extracellular space] => D-Glucosamine 6-phosphate [cytosol] + Pyruvate [cytosol]
   Genes: WP_019749212.1 and WP_019749213.1 and WP_020970070.1

33. D-glucose transport via ABC system, EC 3.6.3.17
   ATP [cytosol] + H2O [cytosol] + D-Glucose [extracellular space] => ADP [cytosol] + D-Glucose [cytosol] + H+ [cytosol] + Phosphate [cytosol]
   Genes: WP_019749347.1 and WP_019749348.1 and WP_044480569.1

34. D-glucose transport via PEP:Pyr PTS
   Phosphoenolpyruvate [cytosol] + D-Glucose [extracellular space] => D-Glucose 6-phosphate [cytosol] + Pyruvate [cytosol]
   Genes: (WP_019749213.1 and WP_020970071.1) or (WP_003941324.1 and WP_019749213.1 and WP_020970071.1) or (WP_019749212.1 and WP_019749213.1 and WP_020970070.1)

35. D-glucuronate transport via proton symport, reversible
   D-Glucuronate [extracellular space] + H+ [extracellular space] <=> D-Glucuronate [cytosol] + H+ [cytosol]
   Genes: WP_003941494.1 or WP_020968083.1

36. L-glutamine transport via ABC system, EC 3.6.3.21
   ATP [cytosol] + H2O [cytosol] + L-Glutamine [extracellular space] => ADP [cytosol] + L-Glutamine [cytosol] + H+ [cytosol] + Phosphate [cytosol]
   Genes: WP_003942188.1 and WP_007735172.1 and WP_019748198.1 and WP_019749513.1

37. L-glutamate transport via ABC system, EC 3.6.3.21
   ATP [cytosol] + H2O [cytosol] + L-Glutamate [extracellular space] => ADP [cytosol] + L-Glutamate [cytosol] + H+ [cytosol] + Phosphate [cytosol]
   Genes: WP_020908609.1 and WP_020970325.1

38. L glutamate transport via proton symport  reversible
   L-Glutamate [extracellular space] + H+ [extracellular space] <=> L-Glutamate [cytosol] + H+ [cytosol]
   Genes: WP_003940669.1

39. Glucan transport via ATP transporter
   ATP [cytosol] + H2O [cytosol] + Beta-1,3/1,4-glucan (Barley, n=6, Glc beta1->3,4 Glc) [extracellular space] => ADP [cytosol] + H+ [cytosol] + Phosphate [cytosol] + Beta-1,3/1,4-glucan (Barley, n=6, Glc beta1->3,4 Glc) [cytosol]

40. Glucan transport via ATP transporter
   ATP [cytosol] + H2O [cytosol] + Beta-1,3/1,4-glucan (Barley, n=4, Glc beta1->3,4 Glc) [extracellular space] => ADP [cytosol] + H+ [cytosol] + Phosphate [cytosol] + Beta-1,3/1,4-glucan (Barley, n=4, Glc beta1->3,4 Glc) [cytosol]

41. Na+/glutamate symport
   L-Glutamate [extracellular space] + Sodium [extracellular space] => L-Glutamate [cytosol] + Sodium [cytosol]
   Genes: WP_003940669.1

42. Glycine transport via ABC system
   ATP [cytosol] + H2O [cytosol] + Glycine [periplasm] => ADP [cytosol] + Glycine [cytosol] + H+ [cytosol] + Phosphate [cytosol]
   Genes: WP_003944031.1 and WP_003944088.1 and WP_007728720.1 and WP_007728726.1 and WP_020907906.1

43. Glycine betaine transport via ABC system
   ATP [cytosol] + H2O [cytosol] + Glycine betaine [extracellular space] => ADP [cytosol] + Glycine betaine [cytosol] + H+ [cytosol] + Phosphate [cytosol]
   Genes: (WP_019745160.1 and WP_020970362.1) or (WP_003945081.1 and WP_019749338.1 and WP_020908449.1 and WP_020970194.1)

44. Glycine betaine transport via proton symport, reversible
   Glycine betaine [extracellular space] + H+ [extracellular space] <=> Glycine betaine [cytosol] + H+ [cytosol]
   Genes: WP_019744709.1

45. Sn-Glycerol 3-phosphate transport via ABC system, EC 3.6.3.20
   ATP [cytosol] + H2O [cytosol] + Glycerol 3-phosphate [extracellular space] => ADP [cytosol] + Glycerol 3-phosphate [cytosol] + H+ [cytosol] + Phosphate [cytosol]
   Genes: WP_020970717.1 and WP_020970718.1 and WP_020970719.1 and WP_020970720.1

46. Hexadecanoate transport via proton symport
   H+ [periplasm] + Hexadecanoate (n-C16:0) [periplasm] => H+ [cytosol] + Hexadecanoate (n-C16:0) [cytosol]
   Genes: WP_020968760.1

47. Hexanesulfonate transport via ABC system
   ATP [cytosol] + H2O [cytosol] + Hexanesulfonate [extracellular space] => ADP [cytosol] + H+ [cytosol] + Phosphate [cytosol] + Hexanesulfonate [cytosol]
   Genes: WP_019746070.1 and WP_020968446.1 and WP_020971388.1

48. Mercury transport
   Hg2+ [extracellular space] <=> Hg2+ [cytosol]
   Genes: WP_003946267.1

49. L histidine reversible transport via proton symport
   H+ [extracellular space] + L-Histidine [extracellular space] <=> H+ [cytosol] + L-Histidine [cytosol]
   Genes: WP_019745676.1

50. Ydroxyphenylacetate transport in via proton symporter
   H+ [extracellular space] + 4-Hydroxyphenylacetate [extracellular space] <=> H+ [cytosol] + 4-Hydroxyphenylacetate [cytosol]
   Genes: WP_003942551.1

51. L isoleucine reversible transport via proton symport
   H+ [extracellular space] + L-Isoleucine [extracellular space] <=> H+ [cytosol] + L-Isoleucine [cytosol]
   Genes: WP_020970518.1 and WP_020970519.1

52. Inosine transport in via proton symport
   H+ [extracellular space] + Inosine [extracellular space] => H+ [cytosol] + Inosine [cytosol]
   Genes: WP_020909179.1

53. Inositol transport in via proton symport
   H+ [extracellular space] + Myo-Inositol [extracellular space] <=> H+ [cytosol] + Myo-Inositol [cytosol]

54. Isethionate transport via ABC system
   ATP [cytosol] + H2O [cytosol] + Isethionate [extracellular space] => ADP [cytosol] + H+ [cytosol] + Phosphate [cytosol] + Isethionate [cytosol]
   Genes: WP_019746070.1 and WP_020968446.1 and WP_020971388.1

55. L leucine reversible transport via proton symport
   H+ [extracellular space] + L-Leucine [extracellular space] <=> H+ [cytosol] + L-Leucine [cytosol]
   Genes: WP_020970518.1 and WP_020970519.1

56. L LACt3
   L-Lactate [cytosol] + H+ [extracellular space] => H+ [cytosol] + L-Lactate [extracellular space]
   Genes: WP_020969559.1

57. Laminoribiose transport via ABC-transporter
   ATP [cytosol] + H2O [cytosol] + Laminaribiose [extracellular space] => ADP [cytosol] + H+ [cytosol] + Phosphate [cytosol] + Laminaribiose [cytosol]

58. L lysine transport out via proton antiport reversible
   L-Lysine [cytosol] + H+ [extracellular space] => H+ [cytosol] + L-Lysine [extracellular space]
   Genes: WP_003941342.1

59. L malate reversible transport via proton symport
   H+ [extracellular space] + L-Malate [extracellular space] <=> H+ [cytosol] + L-Malate [cytosol]
   Genes: WP_003945501.1 or WP_020969021.1 or WP_024487490.1

60. Malate transport via diffusion (periplasm to cytosol)
   H+ [periplasm] + L-Malate [periplasm] <=> H+ [cytosol] + L-Malate [cytosol]

61. Maltose transport via ABC system, EC 3.6.3.19
   ATP [cytosol] + H2O [cytosol] + Maltose [extracellular space] => ADP [cytosol] + H+ [cytosol] + Maltose [cytosol] + Phosphate [cytosol]
   Genes: WP_019749347.1 and WP_019749348.1 and WP_044480569.1

62. MALTHPabc
   ATP [cytosol] + H2O [cytosol] + Maltoheptaose [extracellular space] => ADP [cytosol] + H+ [cytosol] + Maltoheptaose [cytosol] + Phosphate [cytosol]
   Genes: WP_019749347.1 and WP_019749348.1 and WP_044480569.1

63. L-methionine transport via ABC system
   ATP [cytosol] + H2O [cytosol] + L-Methionine [extracellular space] => ADP [cytosol] + H+ [cytosol] + L-Methionine [cytosol] + Phosphate [cytosol]
   Genes: WP_020970794.1 and WP_020970795.1 and WP_020970796.1

64. Magnesium transport in/out via permease (no H+)
   Magnesium [extracellular space] => Magnesium [cytosol]
   Genes: WP_019749341.1 or WP_019749352.1

65. Manganese transport in via proton symport
   H+ [extracellular space] + Mn2+ [extracellular space] => H+ [cytosol] + Mn2+ [cytosol]
   Genes: WP_020970851.1

66. Methanesulfonate transport via ABC system
   ATP [cytosol] + H2O [cytosol] + Methanesulfonate [extracellular space] => ADP [cytosol] + H+ [cytosol] + Methanesulfonate [cytosol] + Phosphate [cytosol]
   Genes: WP_019746070.1 and WP_020968446.1 and WP_020971388.1

67. Sodium proton antiporter (H:NA is 2)
   Sodium [cytosol] + 2 H+ [extracellular space] => 2 H+ [cytosol] + Sodium [extracellular space]
   Genes: WP_003946111.1

68. Nickel transport via ABC system, EC 3.6.3.24
   ATP [cytosol] + H2O [cytosol] + Nickel [extracellular space] => ADP [cytosol] + H+ [cytosol] + Nickel [cytosol] + Phosphate [cytosol]
   Genes: WP_020970520.1

69. Nitrate transport in via proton symport
   H+ [extracellular space] + Nitrate [extracellular space] => H+ [cytosol] + Nitrate [cytosol]
   Genes: WP_020971204.1

70. O-antigen unit (O5) translocase
   H+ [periplasm] + Undecaprenyl diphosphate galactose-rhamnose-mannose-abequose-acetyl [cytosol] => H+ [cytosol] + Undecaprenyl diphosphate galactose-rhamnose-mannose-abequose-acetyl [periplasm]

71. O-antigen unit (O5) translocase
   Undecaprenyl diphosphate galactose-rhamnose-mannose-abequose-acetyl [periplasm] => Undecaprenyl diphosphate galactose-rhamnose-mannose-abequose-acetyl [extracellular space]

72. L phenylalanine reversible transport via proton symport
   H+ [extracellular space] + L-Phenylalanine [extracellular space] <=> H+ [cytosol] + L-Phenylalanine [cytosol]
   Genes: WP_019745676.1

73. Phosphate transport via ABC system, EC 3.6.3.27
   ATP [cytosol] + H2O [cytosol] + Phosphate [extracellular space] => ADP [cytosol] + H+ [cytosol] + 2 Phosphate [cytosol]
   Genes: WP_019745087.1

74. L-proline transport via ABC system
   ATP [cytosol] + H2O [cytosol] + L-Proline [extracellular space] => ADP [cytosol] + H+ [cytosol] + Phosphate [cytosol] + L-Proline [cytosol]
   Genes: (WP_019745160.1 and WP_020970362.1) or (WP_003945081.1 and WP_019749338.1 and WP_020908449.1 and WP_020970194.1)

75. D-ribose transport via ABC system, EC 3.6.3.17
   ATP [cytosol] + H2O [cytosol] + D-Ribose [extracellular space] => ADP [cytosol] + H+ [cytosol] + Phosphate [cytosol] + D-Ribose [cytosol]
   Genes: WP_019749347.1 and WP_019749348.1 and WP_044480569.1

76. Nicotinamide riboside transport into periplasm
   N Ribosylnicotinamide C11H15N2O5 [extracellular space] => N Ribosylnicotinamide C11H15N2O5 [periplasm]

77. Nicotinamide riboside transport
   N Ribosylnicotinamide C11H15N2O5 [periplasm] => N Ribosylnicotinamide C11H15N2O5 [cytosol]
   Genes: WP_019744670.1

78. L-serine transport via ABC system (periplasm)
   ATP [cytosol] + H2O [cytosol] + L-Serine [periplasm] => ADP [cytosol] + H+ [cytosol] + Phosphate [cytosol] + L-Serine [cytosol]
   Genes: WP_003944031.1 and WP_003944088.1 and WP_007728720.1 and WP_007728726.1 and WP_020907906.1

79. L serine reversible transport via proton symport
   H+ [extracellular space] + L-Serine [extracellular space] <=> H+ [cytosol] + L-Serine [cytosol]
   Genes: WP_020970380.1

80. SKMt2
   H+ [extracellular space] + Shikimate [extracellular space] <=> H+ [cytosol] + Shikimate [cytosol]
   Genes: WP_020906868.1

81. Sulfate transport in via proton symport
   H+ [extracellular space] + Sulfate [extracellular space] => H+ [cytosol] + Sulfate [cytosol]
   Genes: WP_020968623.1

82. Sulfur diffusion
   Sulfur [extracellular space] <=> Sulfur [cytosol]
   Genes: none (spontaneous)

83. Sulfoacetate transport via ABC system
   ATP [cytosol] + H2O [cytosol] + Sulfoacetate [extracellular space] => ADP [cytosol] + H+ [cytosol] + Phosphate [cytosol] + Sulfoacetate [cytosol]
   Genes: WP_019746070.1 and WP_020968446.1 and WP_020971388.1

84. Sulfate transport via ABC system, EC 3.6.3.25
   ATP [cytosol] + H2O [cytosol] + Sulfate [extracellular space] => ADP [cytosol] + H+ [cytosol] + Phosphate [cytosol] + Sulfate [cytosol]
   Genes: WP_019748017.1 or (WP_003944503.1 and WP_003944556.1 and WP_003944569.1 and WP_020908203.1)

85. Taurine transport via ABC system, EC 3.6.3.36
   ATP [cytosol] + H2O [cytosol] + Taurine [extracellular space] => ADP [cytosol] + H+ [cytosol] + Phosphate [cytosol] + Taurine [cytosol]
   Genes: (WP_019745131.1 and WP_020970647.1 and WP_020970648.1) or (WP_019746070.1 and WP_020968446.1 and WP_020971388.1)

86. L threonine reversible transport via proton symport
   H+ [extracellular space] + L-Threonine [extracellular space] <=> H+ [cytosol] + L-Threonine [cytosol]
   Genes: WP_019747016.1

87. Trehalose  transport via ABC system
   ATP [cytosol] + H2O [cytosol] + Trehalose [extracellular space] => ADP [cytosol] + H+ [cytosol] + Phosphate [cytosol] + Trehalose [cytosol]
   Genes: WP_019749347.1 and WP_019749348.1 and WP_044480569.1

88. L tryptophan reversible transport via proton symport
   H+ [extracellular space] + L-Tryptophan [extracellular space] <=> H+ [cytosol] + L-Tryptophan [cytosol]
   Genes: WP_019745676.1

89. Thiosulfate transport via ABC system, EC 3.6.3.25
   ATP [cytosol] + H2O [cytosol] + Thiosulfate [extracellular space] => ADP [cytosol] + H+ [cytosol] + Phosphate [cytosol] + Thiosulfate [cytosol]
   Genes: WP_019748017.1 or (WP_003944503.1 and WP_003944556.1 and WP_003944569.1 and WP_020908203.1)

90. L tyrosine reversible transport via proton symport
   H+ [extracellular space] + L-Tyrosine [extracellular space] <=> H+ [cytosol] + L-Tyrosine [cytosol]
   Genes: WP_019745676.1

91. Uracil transport in via proton symport
   H+ [extracellular space] + Uracil [extracellular space] => H+ [cytosol] + Uracil [cytosol]
   Genes: WP_020907537.1

92. L valine reversible transport via proton symport
   H+ [extracellular space] + L-Valine [extracellular space] <=> H+ [cytosol] + L-Valine [cytosol]
   Genes: WP_020970518.1 and WP_020970519.1

93. Xanthine transport in via proton symport
   H+ [extracellular space] + Xanthine [extracellular space] => H+ [cytosol] + Xanthine [cytosol]
   Genes: WP_020969183.1

94. Xylotriose ABC transport
   ATP [cytosol] + H2O [cytosol] + Xylotriose [extracellular space] => ADP [cytosol] + H+ [cytosol] + Phosphate [cytosol] + Xylotriose [cytosol]

95. D-xylose transport via ABC system
   ATP [cytosol] + H2O [cytosol] + D-Xylose [extracellular space] => ADP [cytosol] + H+ [cytosol] + Phosphate [cytosol] + D-Xylose [cytosol]
   Genes: (WP_003939830.1 and WP_003940759.1 and WP_007727338.1) or (WP_019749347.1 and WP_019749348.1 and WP_044480569.1)

96. Xylobiose ABC transport
   ATP [cytosol] + H2O [cytosol] + Xylobiose [extracellular space] => ADP [cytosol] + H+ [cytosol] + Phosphate [cytosol] + Xylobiose [cytosol]

97. D-xylose transport in via proton symport
   H+ [extracellular space] + D-Xylose [extracellular space] => H+ [cytosol] + D-Xylose [cytosol]
   Genes: WP_020970090.1

98. Calcium efflux  via ABC system, EC 3.6.3, 3.6.3.8
   ATP [cytosol] + Calcium [cytosol] + H2O [cytosol] => ADP [cytosol] + H+ [cytosol] + Phosphate [cytosol] + Calcium [extracellular space]
   Genes: WP_020969368.1

99. Citrate transport in via Ca complex
   Calcium [extracellular space] + Citrate [extracellular space] + H+ [extracellular space] => Calcium [cytosol] + Citrate [cytosol] + H+ [cytosol]
   Genes: WP_003944372.1

100. Cadminum transport out via antiport
   Cadmium [cytosol] + H+ [extracellular space] + Potassium [extracellular space] => H+ [cytosol] + Potassium [cytosol] + Cadmium [extracellular space]
   Genes: WP_019746373.1

101. NAKtr
   Potassium [cytosol] + Sodium [extracellular space] => Sodium [cytosol] + Potassium [extracellular space]
   Genes: WP_003943778.1

102. Potassium ABC transporter, EC 3.6.3.12
   ATP [cytosol] + H2O [cytosol] + Potassium [extracellular space] => ADP [cytosol] + H+ [cytosol] + Potassium [cytosol] + Phosphate [cytosol]
   Genes: WP_019749013.1 and WP_020969963.1 and WP_020969964.1

103. Potassium transport via uniport (facilitated diffusion)
   Potassium [extracellular space] => Potassium [cytosol]
   Genes: WP_003942296.1

104. Cobalt transport via ABC system
   ATP [cytosol] + H2O [cytosol] + Co2+ [extracellular space] => ADP [cytosol] + Co2+ [cytosol] + H+ [cytosol] + Phosphate [cytosol]
   Genes: WP_019745212.1 and WP_020969466.1 and WP_024487613.1

105. Cobalt (Co+2) transport via diffusion (extracellular to cytoplasm)
   Co2+ [cytosol] <=> Co2+ [extracellular space]
   Genes: WP_019749341.1

106. Copper transport via ABC system, EC 3.6.3.4
   ATP [cytosol] + H2O [cytosol] + Cu2+ [extracellular space] => ADP [cytosol] + Cu2+ [cytosol] + H+ [cytosol] + Phosphate [cytosol]
   Genes: WP_019744698.1

107. Copper export via ATPase, EC 3.6.3.4
   ATP [cytosol] + Cu2+ [cytosol] + H2O [cytosol] => ADP [cytosol] + H+ [cytosol] + Phosphate [cytosol] + Cu2+ [extracellular space]
   Genes: WP_019744698.1 or WP_020905707.1 or WP_020968567.1

Subsystem: Transport